AGORA2 Staphylococcus aureus HI022: Reactions with no subsystem
Organism: Staphylococcus aureus HI022
15 reactions and 21 genes.

1. ATP synthase (four protons for one ATP) (ATPS4), EC 3.6.3.14
   ADP [cytosol] + 4 H+ [extracellular space] + phosphate [cytosol] => ATP [cytosol] + H2O [cytosol] + 3 H+ [cytosol]
   Genes: unknown gene and SW3_RS14295 and SW3_RS14285 and unknown genes and SW3_RS14300 and SW3_RS14290 and SW3_RS14305 and unknown gene

2. cytochrome oxidase bd (ubiquinol-8: 2 protons) (CYTBD), EC 1.10.3.14
   2 H+ [cytosol] + 0.5 O2 [cytosol] + Ubiquinol-8 [cytosol] => H2O [cytosol] + 2 H+ [extracellular space] + Ubiquinone-8 [cytosol]
   Genes: 1156999.3.966.peg or 1156999.3.967_19.peg

3. hydrogenase (ubiquinone-8: 2 protons) (HYD1), EC 1.12.99.6
   Hydrogen [cytosol] + 2 H+ [cytosol] + Ubiquinone-8 [cytosol] => 2 H+ [extracellular space] + Ubiquinol-8 [cytosol]
   Genes: unknown genes and SW3_RS08895 and unknown genes

4. NADH dehydrogenase (ubiquinone-8 ) (NADH5), EC 1.6.5.3
   H+ + NADH + Ubiquinone-8 => NAD+ + Ubiquinol-8  (cytosol)
   Genes: (SW3_RS08170 or SW3_RS08185) or SW3_RS05945

5. Nitrate reductase (Ubiquinol-8) (NO3R1), EC 1.7.99.4
   2 H+ [cytosol] + Nitrate [cytosol] + Ubiquinol-8 [cytosol] => H2O [cytosol] + 2 H+ [extracellular space] + Nitrite [cytosol] + Ubiquinone-8 [cytosol]
   Genes: 1156999.3.2323_3.peg or 1156999.3.2324_4.peg or 1156999.3.2325_2.peg or 1156999.3.2326_1.peg

6. nitrite Reductase (NADH) (NTRIR2x), EC 1.7.1.15
   5 H+ + 3 NADH + Nitrite => 2 H2O + 3 NAD+ + Ammonium  (cytosol)
   Genes: 1156999.3.2328_52.peg or 1156999.3.2329_49.peg

7. Nitrite reductase (NADP) (NTRIR2y), EC 1.7.1.4
   5 H+ + 3 NADPH + Nitrite => 2 H2O + 3 NADP+ + Ammonium  (cytosol)
   Genes: 1156999.3.2328_52.peg or 1156999.3.2329_49.peg

8. Cytochrome oxidase, proton pump (Menaquinol) (CYOmq), EC 1.10.3.12
   4 H+ [cytosol] + Menaquinol 8 [cytosol] + 0.5 O2 [cytosol] => H2O [cytosol] + 4 H+ [extracellular space] + Menaquinone 8 [cytosol]
   Genes: 1156999.3.939_10.peg or 1156999.3.940_9.peg or 1156999.3.941_11.peg or 1156999.3.942_12.peg

9. NADH dehydrogenase (menaquinone-8 & 0 protons) (NADH10), EC 1.6.5.3
   H+ + Menaquinone 8 + NADH => Menaquinol 8 + NAD+  (cytosol)
   Genes: (SW3_RS08170 or SW3_RS08185) or SW3_RS05945

10. cytochrome oxidase bd (menaquinol-8: 2 protons) (CYTBD2), EC 1.10.3.12
   2 H+ [cytosol] + Menaquinol 8 [cytosol] + 0.5 O2 [cytosol] => H2O [cytosol] + 2 H+ [extracellular space] + Menaquinone 8 [cytosol]
   Genes: 1156999.3.966.peg or 1156999.3.967_19.peg

11. bio1
   0.0030965 10-Formyltetrahydrofolate + 0.0030965 2-Demethylmenaquinone 8 + 0.0030965 5-Methyltetrahydrofolate + 0.0030965 acyl carrier protein + 0.025011 Peptidoglycan polymer (n subunits) + 0.0030965 Adenosylcobalamin + 0.42793 L-alanine + 0.0030965 S-Adenosyl-L-methionine + 0.2467 L-arginine + 0.20083 L-asparagine + 0.20083 L-aspartate + 40.1102 ATP + 0.0030965 calcium(2+) + 0.0030965 Chloride + 0.010648 cardiolipin (tetraoctadecanoyl, n-C18:0) + 0.010648 cardiolipin (14-methyl-hexadecanoyl, anteiso-C17) + 0.010648 cardiolipin (15-methyl-hexadecanoyl, iso-C17) + 0.0030965 CoA + 0.0030965 Co2+ + 0.084104 CTP + 0.0030965 Cu2+ + 0.076147 L-cysteine + 0.021536 dATP + 0.010511 dCTP + 0.010511 dGTP + DNA replication + 0.021536 dTTP + 0.0030965 FAD + 0.0030965 Fe2+ + 0.0030965 Fe3+ + 0.21909 L-glutamine + 0.21909 L-glutamate + 0.50987 Glycine + 0.001806 glycerol teichoic acid (n=45), linked, unsubstituted + 0.001806 glycerol teichoic acid (n=45), linked, D-ala substituted + 0.001806 glycerol teichoic acid (n=45), linked, glucose substituted + 0.0030965 Reduced glutathione + 0.13541 GTP + 35.5403 H2O + 0.079264 L-histidine + 0.2418 L-isoleucine + 0.0030965 potassium + 0.37539 L-leucine + 0.28544 L-lysine + 0.1278 L-methionine + 0.0030965 magnesium + 0.0030965 Mn2+ + 0.0030965 Menaquinone 8 + 0.0030965 NAD+ + 0.0030965 NADP+ + 0.010648 phosphatidylethanolamine (dioctadecanoyl, n-C18:0) + 0.010648 Phosphatidylethanolamine (14-methyl-hexadecanoyl, anteiso-C17) + 0.010648 Phosphatidylethanolamine (15-methyl-hexadecanoyl, iso-C17) + 0.010648 Phosphatidylglycerol (dioctadecanoyl, n-C18:0) + 0.010648 Phosphatidylglycerol (14-methyl-hexadecanoyl, anteiso-C17) + 0.010648 Phosphatidylglycerol (15-methyl-hexadecanoyl, iso-C17) + 0.15452 L-phenylalanine + 0.0030965 Protoheme + 0.18435 L-proline + Protein biosynthesis + 0.0030965 Putrescine + 0.0030965 Pyridoxal 5-phosphate + 0.0030965 Ubiquinone-8 + 0.0030965 Riboflavin + RNA transcription + 0.17946 L-serine + 0.0030965 Siroheme + 0.0030965 sulfate + 0.0030965 Spermidine + 0.001885 minor teichoic acid (acetylgalactosamine glucose phosphate, n=30) + 0.001806 teichuronic acid (GlcA + GalNac, 45 repeating unit) + 0.0030965 5,6,7,8-Tetrahydrofolate + 0.0030965 Thiamine diphosphate + 0.21107 L-threonine + 0.047202 L-tryptophan + 0.12068 L-tyrosine + 0.025011 Undecaprenyl diphosphate + 0.001806 UDP-D-glucuronate + 0.090832 UTP + 0.35223 L-valine + 0.0030965 Zinc => 0.025011 Peptidoglycan polymer (n-1 subunits) + 40 ADP + 0.0030965 apoprotein + Produced biomass + 0.0030965 Cobinamide + 0.0030965 5,6-Dimethylbenzimidazole + 40 H+ + 39.9969 phosphate + 0.48461 Diphosphate  (cytosol)

12. Nitrate reductase (Menaquinol-8) (NO3R2), EC 1.7.99.4
   2 H+ [cytosol] + Menaquinol 8 [cytosol] + Nitrate [cytosol] => H2O [cytosol] + 2 H+ [extracellular space] + Menaquinone 8 [cytosol] + Nitrite [cytosol]
   Genes: 1156999.3.2323_3.peg or 1156999.3.2324_4.peg or 1156999.3.2325_2.peg or 1156999.3.2326_1.peg

13. Trimethylamine N-oxide reductase (menaquinol 8) (TMAOR1), EC 1.6.6.9
   H+ + Menaquinol 8 + Trimethylamine N-oxide => H2O + Menaquinone 8 + trimethylamine  (cytosol)

14. NADH dehydrogenase (demethylmenaquinone-8 & 0 protons) (NADH9), EC 1.6.5.3
   2-Demethylmenaquinone 8 + H+ + NADH => 2-Demethylmenaquinol 8 + NAD+  (cytosol)
   Genes: (SW3_RS08185 or SW3_RS08170) or SW3_RS05945

15. Trimethylamine N-oxide reductase (demethylmenaquinol 8) (TMAOR2), EC 1.6.6.9
   2-Demethylmenaquinol 8 + H+ + Trimethylamine N-oxide => 2-Demethylmenaquinone 8 + H2O + trimethylamine  (cytosol)

Genes: SW3_RS14295, SW3_RS14285, SW3_RS14300, SW3_RS14290, SW3_RS14305, 1156999.3.939_10.peg, 1156999.3.940_9.peg, 1156999.3.941_11.peg, 1156999.3.942_12.peg, 1156999.3.966.peg, 1156999.3.967_19.peg, SW3_RS08895, SW3_RS08170, SW3_RS08185, SW3_RS05945, 1156999.3.2323_3.peg, 1156999.3.2324_4.peg, 1156999.3.2325_2.peg, 1156999.3.2326_1.peg, 1156999.3.2328_52.peg, 1156999.3.2329_49.peg